709_or_mb1_mdr_rdr_dp_mb2_lib_bz_fix (emmaatlls/git_repository_emma): Phenylalanine metabolism
Organism: an organism or community that the file does not name
3 reactions and 3 genes.
The model file names no subsystems; reactions are grouped by the subsystem or pathway that their identifiers have in BiGG, VMH, KEGG or MetaCyc, so a group may be only a fragment of its pathway.

reaction | equation | compartment | EC | gene rule | PMID
L-Phenylalanine carboxy-lyase | H+ + L-Phenylalanine => CO2 + Phenethylamine | cytosol | 4.1.1.28, 4.1.1.53 | BFONLB_03174 | -
Phenethylamine oxidase | H2O + O2 + Phenethylamine => Hydrogen peroxide + Ammonium + Phenylacetaldehyde | cytosol | 1.4.3.21, 1.4.3.22, 1.4.3.4, 1.4.3.6 | BFONLB_03531 | -
Phenylpyruvate:oxygen oxidoreductase (hydroxylating,decarboxylating) | O2 + Phenylpyruvate => 2-Hydroxyphenylacetate + CO2 | cytosol | 1.13.11.27 | BFONLB_05664 | -

Genes: BFONLB_03531, BFONLB_03174, BFONLB_05664